A KEGG organism pathway
Organism: Pteropus vampyrus (Indian flying fox) (Eukaryotes > Animals > Mammals > Chiroptera)
Derived from the reference map by orthology, which does not show that the pathway is active here.

Interactions and regulation (reference wiring, genes placed by orthology)
Key: -> activation, -| inhibition, => induced expression, =| repressed expression, --- binding, -+- dissociation, ..> indirect effect, -/- lost interaction, ... state change.
L-Adrenaline -> ADRB1/ADRB2/ADRB3
ADRB1/ADRB2/ADRB3 -> 120603881 [GNAS]/120603882 [GNAS]
120603881 [GNAS]/120603882 [GNAS] -> ADCY5/ADCY6
ADCY5/ADCY6 -> 3',5'-Cyclic AMP
3',5'-Cyclic AMP -> PRKACB/PRKACA
PRKACB/PRKACA -> CREB1; KCNMA1
L-Noradrenaline -> ADRB1/ADRB2/ADRB3
Prostaglandin E2 -> PTGER2/PTGER4
PTGER2/PTGER4 -> 120603881 [GNAS]/120603882 [GNAS]
Adenosine -> ADORA1
ADORA1 -> GNAI2/GNAI3/GNAI1
GNAI2/GNAI3/GNAI1 -| ADCY5/ADCY6
ADCYAP1 -> ADCYAP1R1
ADCYAP1R1 -> 120603881 [GNAS]/120603882 [GNAS]
AQP1 -> PTGER2/PTGER4 (indirect effect)
Calcium cation -| ADCY5/ADCY6
EDN1/EDN2 -> EDNRA
EDNRA -> GNAQ
EDNRA -| KCNJ2
GNAQ -> PLCB2 group (PLCB2, PLCB3, PLCB4, PLCB1)
PLCB2 group -> D-myo-Inositol 1,4,5-trisphosphate
D-myo-Inositol 1,4,5-trisphosphate -> ITPR1/ITPR2/ITPR3
AGTR1 -> Angiotensin II
AGTR1 -> GNAQ
Calcium cation -> PDE1A/PDE1B/PDE1C; CALML4 group (CALML4, CALM3, CALM1, CALM2, 120608993 [CALM])
CALML4 group -> PPP3CA group (PPP3CA, PPP3CC, PPP3CB, PPP3R1, PPP3R2)
Nitric oxide -> GUCY1A2 group (GUCY1A2, GUCY1A1, GUCY1B1, 120583871 [GUCY1B])
GUCY1A2 group -> 3',5'-Cyclic GMP
3',5'-Cyclic GMP -| PDE3A/PDE3B
NPPA -> NPR1
NPR1 -> 3',5'-Cyclic GMP

Genes
120599965: angiotensin-converting enzyme isoform X1 [K01283; EC 3.4.15.1]
120600373: angiotensin-converting enzyme-like protein Ace3 [K01283; EC 3.4.15.1]
CTSB (120613356): cathepsin B isoform X1 [K01363; EC 3.4.22.1]
CALML4 (120604475): calmodulin-like protein 4 isoform X1 [K02183]
120608993: calmodulin-alpha-like isoform X1 [K02183]
CALM3 (120617886): calmodulin-3 [K02183]
CALM1 (120619605): calmodulin-1 [K02183]
CALM2 (120621675): calmodulin-2 isoform X1 [K02183]
ADRB1 (120609071): beta-1 adrenergic receptor [K04141]
ADRB2 (120581518): beta-2 adrenergic receptor [K04142]
ADRB3 (120595429): beta-3 adrenergic receptor [K04143]
AGTR1 (120593730): type-1 angiotensin II receptor [K04166]
EDNRA (120613316): endothelin-1 receptor [K04197]
PTGER2 (120604427): prostaglandin E2 receptor EP2 subtype [K04259]
PTGER4 (120586164): prostaglandin E2 receptor EP4 subtype [K04261]
ADORA1 (120619299): adenosine receptor A1 [K04265]
PRKACB (120583269): cAMP-dependent protein kinase catalytic subunit beta isoform X1 [K04345; EC 2.7.11.11]
PRKACA (120618485): cAMP-dependent protein kinase catalytic subunit alpha [K04345; EC 2.7.11.11]
PPP3CA (120591098): serine/threonine-protein phosphatase 2B catalytic subunit alpha isoform isoform X1 [K04348; EC 3.1.3.16]
PPP3CC (120606631): LOW QUALITY PROTEIN: serine/threonine-protein phosphatase 2B catalytic subunit gamma isoform [K04348; EC 3.1.3.16]
PPP3CB (120609542): serine/threonine-protein phosphatase 2B catalytic subunit beta isoform isoform X1 [K04348; EC 3.1.3.16]
ADCYAP1R1 (120602415): pituitary adenylate cyclase-activating polypeptide type I receptor isoform X1 [K04587]
GNAI2 (120582379): guanine nucleotide-binding protein G(i) subunit alpha-2 [K04630]
GNAI3 (120584991): guanine nucleotide-binding protein G(i) subunit alpha-3 [K04630]
GNAI1 (120591507): guanine nucleotide-binding protein G(i) subunit alpha-1 [K04630]
120603881: neuroendocrine secretory protein 55-like [K04632]
120603882: guanine nucleotide-binding protein G(s) subunit alpha isoform X1 [K04632]
GNAQ (120588271): guanine nucleotide-binding protein G(q) subunit alpha [K04634]
CACNA1C (120607351): voltage-dependent L-type calcium channel subunit alpha-1C isoform X1 [K04850]
CACNA1D (120606299): voltage-dependent L-type calcium channel subunit alpha-1D isoform X1 [K04851]
CACNA1F (120587067): voltage-dependent L-type calcium channel subunit alpha-1F isoform X1 [K04853]
CACNA1S (120619319): voltage-dependent L-type calcium channel subunit alpha-1S [K04857]
KCNMA1 (120609569): calcium-activated potassium channel subunit alpha-1 isoform X1 [K04936]
ITPR1 (120582429): inositol 1,4,5-trisphosphate receptor type 1 isoform X1 [K04958]
ITPR2 (120618337): inositol 1,4,5-trisphosphate receptor type 2 [K04959]
ITPR3 (120597599): LOW QUALITY PROTEIN: inositol 1,4,5-trisphosphate receptor type 3 [K04960]
KCNJ2 (120599984): inward rectifier potassium channel 2 [K04996]
CLCA1 (120583300): calcium-activated chloride channel regulator 1 [K05027]
CLCA2 (120583143): LOW QUALITY PROTEIN: calcium-activated chloride channel regulator 2 [K05028]
CLCA4 (120583145): calcium-activated chloride channel regulator 4 [K05030]
120583160: calcium-activated chloride channel regulator 1-like [K05030]
ADCYAP1 (120583262): pituitary adenylate cyclase-activating polypeptide [K05262]
PLCB2 (120587190): 1-phosphatidylinositol 4,5-bisphosphate phosphodiesterase beta-2 [K05858; EC 3.1.4.11]
PLCB3 (120600630): 1-phosphatidylinositol 4,5-bisphosphate phosphodiesterase beta-3 [K05858; EC 3.1.4.11]
PLCB4 (120611916): 1-phosphatidylinositol 4,5-bisphosphate phosphodiesterase beta-4 [K05858; EC 3.1.4.11]
PLCB1 (120611973): LOW QUALITY PROTEIN: 1-phosphatidylinositol 4,5-bisphosphate phosphodiesterase beta-1 [K05858; EC 3.1.4.11]
CREB1 (120587583): cyclic AMP-responsive element-binding protein 1 isoform X1 [K05870]
PPP3R1 (120594548): calcineurin subunit B type 1 [K06268]
PPP3R2 (120596960): calcineurin subunit B type 2 [K06268]
ADCY5 (120586714): adenylate cyclase type 5 [K08045; EC 4.6.1.1]
ADCY6 (120618216): adenylate cyclase type 6 isoform X1 [K08046; EC 4.6.1.1]
AGT (120592637): angiotensinogen [K09821]
AQP1 (120602413): aquaporin-1 [K09864]
GUCY1A2 (120599652): guanylate cyclase soluble subunit alpha-2 isoform X1 [K12318; EC 4.6.1.2]
GUCY1A1 (120613432): guanylate cyclase soluble subunit alpha-1 isoform X1 [K12318; EC 4.6.1.2]
120583871: guanylate cyclase soluble subunit beta [K12319; EC 4.6.1.2]
GUCY1B1 (120613434): guanylate cyclase soluble subunit beta-1 [K12319; EC 4.6.1.2]
NPR1 (120592268): atrial natriuretic peptide receptor 1 [K12323; EC 4.6.1.2]
NPPA (120585723): natriuretic peptides A [K12334]
PDE3B (120603240): cGMP-inhibited 3',5'-cyclic phosphodiesterase B isoform X1 [K13296; EC 3.1.4.17]
PDE1A (120596832): calcium/calmodulin-dependent 3',5'-cyclic nucleotide phosphodiesterase 1A isoform X1 [K13755; EC 3.1.4.17]
PDE1B (120602119): calcium/calmodulin-dependent 3',5'-cyclic nucleotide phosphodiesterase 1B isoform X1 [K13755; EC 3.1.4.17]
PDE1C (120602419): calcium/calmodulin-dependent 3',5'-cyclic nucleotide phosphodiesterase 1C isoform X1 [K13755; EC 3.1.4.17]
ORAI1 (120616078): calcium release-activated calcium channel protein 1 isoform X1 [K16056]
EDN1 (120598569): endothelin-1 [K16366]
EDN2 (120614034): endothelin-2 isoform X1 [K16367]
PDE3A (120618383): cGMP-inhibited 3',5'-cyclic phosphodiesterase A isoform X1 [K19021; EC 3.1.4.17]
PRKG2 (120588263): cGMP-dependent protein kinase 2 isoform X1 [K19477; EC 2.7.11.12]

This pathway is Renin secretion - Pteropus vampyrus (Indian flying fox).
KEGG pathway pgig04924
Class: Organismal Systems > Endocrine system
